Pathway: Degradation of aromatic compounds - Blautia pseudococcoides
KEGG pathway byl01220
Organism: Blautia pseudococcoides (Prokaryotes > Bacteria > Clostridia > Blautia)
Projected from a reference pathway through KEGG orthologs, so not all of it need apply to this organism.
Class: Pathway map

Reactions
* Acetaldehyde => Acetyl-CoA. Acetaldehyde + CoA + NAD+ <=> Acetyl-CoA + NADH + H+ (R00228, EC 1.2.1.10). Catalysed by acetaldehyde dehydrogenase / alcohol dehydrogenase: A4V09_22695.
* 2-Carboxy-2,5-dihydro-5-oxofuran-2-acetate => 2-Oxo-2,3-dihydrofuran-5-acetate. 2-Carboxy-2,5-dihydro-5-oxofuran-2-acetate <=> 2-Oxo-2,3-dihydrofuran-5-acetate + CO2 (R03470, EC 4.1.1.44). Catalysed by 4-carboxymuconolactone decarboxylase: A4V09_10745, A4V09_14510.
* 6-Hydroxyhexanoic acid => Adipate semialdehyde. 6-Hydroxyhexanoic acid + NADP+ <=> Adipate semialdehyde + NADPH + H+ (R05231, EC 1.1.1.2). Catalysed by alcohol dehydrogenase (NADP+): A4V09_16540.
* 1-Hydroxymethylnaphthalene => 1-Naphthaldehyde. 1-Hydroxymethylnaphthalene + NAD+ <=> 1-Naphthaldehyde + NADH + H+ (R06917, EC 1.1.1.1). Catalysed by S-(hydroxymethyl)glutathione dehydrogenase / alcohol dehydrogenase: A4V09_11755; acetaldehyde dehydrogenase / alcohol dehydrogenase: A4V09_22695.
* (2-Naphthyl)methanol => 2-Naphthaldehyde. (2-Naphthyl)methanol + NAD+ <=> 2-Naphthaldehyde + NADH + H+ (R06927, EC 1.1.1.1). Catalysed by S-(hydroxymethyl)glutathione dehydrogenase / alcohol dehydrogenase: A4V09_11755; acetaldehyde dehydrogenase / alcohol dehydrogenase: A4V09_22695.
